One subsystem of EMBL GEMs Mycoplasma hyopneumoniae J, a genome-scale metabolic model of Mycoplasma hyopneumoniae J: 3 reactions.
The model file names no subsystems; reactions are grouped by the subsystem or pathway that their identifiers have in BiGG, VMH, KEGG or MetaCyc, so a group may be only a fragment of its pathway.

reaction | equation | compartment | EC | gene rule | PMID
Mevalonate kinase  ctp | CTP + R Mevalonate => CDP + H+ + R 5 Phosphomevalonate | cytosol | 2.7.1.36 | - | -
Phosphomevalonate kinase | ATP + R 5 Phosphomevalonate => ADP + R 5 Diphosphomevalonate | cytosol | 2.7.4.2 | - | -
Diphosphomevalonate decarboxylase | ATP + R 5 Diphosphomevalonate => ADP + CO2 + Isopentenyl diphosphate + Phosphate | cytosol | 4.1.1.33 | - | -

Subsystem: Sterol Biosynthesis